# Cardiolipin Biosynthesis CL(a-13:0/i-12:0/a-21:0/i-13:0) (SMP0045336, PW046242)

Organism: Homo sapiens
Category: Disease

## Description
Cardiolipin (CL) is an important component of the inner mitochondrial membrane where it constitutes about 20% of the total lipid composition. It is essential for the optimal function of numerous enzymes that are involved in mitochondrial energy metabolism. (Wikipedia) Cardiolipin biosynthesis occurs mainly in the mitochondria, but there also exists an alternative synthesis route for CDP-diacylglycerol that takes place in the endoplasmic reticulum. This second route may supplement this pathway. All membrane-localized enzymes are coloured dark green in the image. First, dihydroxyacetone phosphate (or glycerone phosphate) from glycolysis is used by the cytosolic enzyme glycerol-3-phosphate dehydrogenase [NAD(+)] to synthesize sn-glycerol 3-phosphate. Second, the mitochondrial outer membrane enzyme glycerol-3-phosphate acyltransferase esterifies an acyl-group to the sn-1 position of sn-glycerol 3-phosphate to form 1-acyl-sn-glycerol 3-phosphate (lysophosphatidic acid or LPA). Third, the enzyme 1-acyl-sn-glycerol-3-phosphate acyltransferase converts LPA into phosphatidic acid (PA or 1,2-diacyl-sn-glycerol 3-phosphate) by esterifying an acyl-group to the sn-2 position of the glycerol backbone. PA is then transferred to the inner mitochondrial membrane to continue cardiolipin synthesis. Fourth, magnesium-dependent phosphatidate cytidylyltransferase catalyzes the conversion of PA into CDP-diacylglycerol. Fifth, CDP-diacylglycerol--glycerol-3-phosphate 3-phosphatidyltransferase synthesizes phosphatidylglycerophosphate (PGP). Sixth, phosphatidylglycerophosphatase and protein-tyrosine phosphatase dephosphorylates PGP to form phosphatidylglycerol (PG). Last, cardiolipin synthase catalyzes the synthesis of cardiolipin by transferring a phosphatidyl group from a second CDP-diacylglycerol to PG. It requires a divalent metal cation cofactor. Newly synthesized cardiolipins undergo remodeling, a process carried out by the enzyme tafazzin. A mutated tafazzin gene disrupts this post-synthetic remodeling and causes Barth syndrome (BTHS), an X-linked human disease (PMID: 16973164). BTHS patients seem to lack acyl specificity and consequently, many potential cardiolipin species can exist (PMID: 16226238).

## Steps
1. NADH + Dihydroxyacetone phosphate + Hydrogen Ion => NAD + Glycerol 3-phosphate; catalysed by Glycerol-3-phosphate dehydrogenase [NAD(+)], cytoplasmic (GPD1)
2. Anteisotridecanoyl-CoA + Glycerol 3-phosphate => Coenzyme A + LPA(a-13:0/0:0); catalysed by Glycerol-3-phosphate acyltransferase 1, mitochondrial (GPAM)
3. Isododecanoyl-CoA + LPA(a-13:0/0:0) => Coenzyme A + PA(a-13:0/i-12:0); catalysed by 1-acyl-sn-glycerol-3-phosphate acyltransferase epsilon (AGPAT5)
4. PA(a-13:0/i-12:0) + Cytidine triphosphate => CDP-DG(a-13:0/i-12:0) + Pyrophosphate; catalysed by Phosphatidate cytidylyltransferase 2 (CDS2); EC 2.7.7.41
5. CDP-DG(a-13:0/i-12:0) + Glycerol 3-phosphate => Cytidine monophosphate + PGP(a-13:0/i-12:0); catalysed by CDP-diacylglycerol--glycerol-3-phosphate 3-phosphatidyltransferase, mitochondrial (PGS1); EC 2.7.8.5
6. Water + PGP(a-13:0/i-12:0) => PG(a-13:0/i-12:0) + Phosphate; catalysed by Phosphatidylglycerophosphatase and protein-tyrosine phosphatase 1 (PTPMT1)
7. CDP-DG(a-21:0/i-13:0) + PG(a-13:0/i-12:0) => Cytidine monophosphate + CL(a-13:0/i-12:0/a-21:0/i-13:0); catalysed by Cardiolipin synthase (CRLS1)

## Linked pathways
Glycolysis via Dihydroxyacetone phosphate

## Proteins
Phosphatidate cytidylyltransferase 2 (CDS2, O95674); Cardiolipin synthase (CRLS1, Q9UJA2); CDP-diacylglycerol--glycerol-3-phosphate 3-phosphatidyltransferase, mitochondrial (PGS1, Q32NB8); Glycerol-3-phosphate acyltransferase 1, mitochondrial (GPAM, Q9HCL2); Glycerol-3-phosphate dehydrogenase [NAD(+)], cytoplasmic (GPD1, P21695); Phosphatidylglycerophosphatase and protein-tyrosine phosphatase 1 (PTPMT1, Q8WUK0); 1-acyl-sn-glycerol-3-phosphate acyltransferase epsilon (AGPAT5, Q9NUQ2)

## Metabolites
Anteisotridecanoyl-CoA; CDP-DG(a-13:0/i-12:0); CDP-DG(a-21:0/i-13:0); CL(a-13:0/i-12:0/a-21:0/i-13:0); Coenzyme A; Cytidine monophosphate; Cytidine triphosphate; Dihydroxyacetone phosphate; Glycerol 3-phosphate; Hydrogen Ion; Isododecanoyl-CoA; LPA(a-13:0/0:0); NAD; NADH; PA(a-13:0/i-12:0); PG(a-13:0/i-12:0); PGP(a-13:0/i-12:0); Phosphate; Pyrophosphate; Water

## References
PMID 16678169, PMID 21173190, PMID 22409430, PMID 18238778, PMID 16460752, PMID 24549054, PMID 7772607, PMID 14702039, PMID 17974005